Styrene degradation - Rhodococcus sp. RDE2
KEGG pathway rhrd00643
Organism: Rhodococcus sp. RDE2 (Prokaryotes > Bacteria > Actinomycetota > Rhodococcus)
Genes are placed on KEGG's reference pathway by orthology. The organism may not use every step.
Only part of this genome's gene assignments is listed here.
Class: Metabolism > Xenobiotics biodegradation and metabolism

[Reactions]
- Homogentisate => 4-Maleylacetoacetate. Homogentisate + Oxygen <=> 4-Maleylacetoacetate (R02519, EC 1.13.11.5). Catalysed by homogentisate 1,2-dioxygenase: hmgA (RDE2_05840), RDE2_46540.
- 4-Fumarylacetoacetate => Fumarate + Acetoacetate. Acetoacetate + Fumarate <=> 4-Fumarylacetoacetate + H2O (R01364, EC 3.7.1.2). Catalysed by fumarylacetoacetase: RDE2_46520.
- Acrylic acid => Propenoyl-CoA. Acetyl-CoA + Acrylic acid <=> Acetate + Propenoyl-CoA (R05509, EC 2.8.3.12). Catalysed by glutaconate CoA-transferase, subunit A: RDE2_43050; glutaconate CoA-transferase, subunit B: gctB (RDE2_43060).
